Pathway: Metabolic pathways - Paracoccus sp. Arc7-R13 (part 2 of 8)
KEGG pathway parr01100
Organism: Paracoccus sp. Arc7-R13 (Prokaryotes > Bacteria > Alphaproteobacteria > Paracoccus)
Derived from the reference map by orthology, which does not show that the pathway is active here.

Valine/isoleucine biosynthesis, pyruvate => valine / 2-oxobutanoate => isoleucine (module M00019, complete in this genome):
8) (R)-3-Hydroxy-3-methyl-2-oxopentanoate => (R)-2,3-Dihydroxy-3-methylpentanoate. (R)-2,3-Dihydroxy-3-methylpentanoate + NADP+ <=> (R)-3-Hydroxy-3-methyl-2-oxopentanoate + NADPH + H+ (R05068, EC 1.1.1.86). Catalysed by ketol-acid reductoisomerase: ilvC.
9) (R)-2,3-Dihydroxy-3-methylpentanoate <=> (S)-3-Methyl-2-oxopentanoic acid. (R)-2,3-Dihydroxy-3-methylpentanoate <=> (S)-3-Methyl-2-oxopentanoic acid + H2O (R05070, EC 4.2.1.9). Catalysed by dihydroxy-acid dehydratase: EOJ32_04790.
10) (S)-3-Methyl-2-oxopentanoic acid <=> L-Isoleucine. L-Isoleucine + 2-Oxoglutarate <=> (S)-3-Methyl-2-oxopentanoic acid + L-Glutamate (R02199, EC 2.6.1.42). Catalysed by branched-chain amino acid aminotransferase: EOJ32_00560.

De novo purine biosynthesis, PRPP + glutamine => IMP (module M00048, complete in this genome):
1) 5-Phospho-alpha-D-ribose 1-diphosphate + L-Glutamine <=> 5-Phosphoribosylamine. 5-Phosphoribosylamine + Diphosphate + L-Glutamate <=> L-Glutamine + 5-Phospho-alpha-D-ribose 1-diphosphate + H2O (R01072, EC 2.4.2.14). Catalysed by amidophosphoribosyltransferase: EOJ32_10630.
2) 5-Phosphoribosylamine <=> 5'-Phosphoribosylglycinamide. ATP + 5-Phosphoribosylamine + Glycine <=> ADP + Orthophosphate + 5'-Phosphoribosylglycinamide (R04144, EC 6.3.4.13). Catalysed by phosphoribosylamine---glycine ligase: purD (EOJ32_14190).
3) 5'-Phosphoribosylglycinamide <=> 5'-Phosphoribosyl-N-formylglycinamide. 10-Formyltetrahydrofolate + 5'-Phosphoribosylglycinamide <=> Tetrahydrofolate + 5'-Phosphoribosyl-N-formylglycinamide (R04325, EC 2.1.2.2). Catalysed by phosphoribosylglycinamide formyltransferase 1: EOJ32_12420.
4) 5'-Phosphoribosyl-N-formylglycinamide <=> 2-(Formamido)-N1-(5'-phosphoribosyl)acetamidine. ATP + 5'-Phosphoribosyl-N-formylglycinamide + L-Glutamine + H2O <=> ADP + Orthophosphate + 2-(Formamido)-N1-(5'-phosphoribosyl)acetamidine + L-Glutamate (R04463, EC 6.3.5.3). Catalysed by phosphoribosylformylglycinamidine synthase subunit PurS: purS (EOJ32_14415); phosphoribosylformylglycinamidine synthase subunit PurQ / glutaminase: purQ (EOJ32_15250); phosphoribosylformylglycinamidine synthase subunit PurL: purL (EOJ32_10955).
5) 2-(Formamido)-N1-(5'-phosphoribosyl)acetamidine <=> Aminoimidazole ribotide. ATP + 2-(Formamido)-N1-(5'-phosphoribosyl)acetamidine <=> ADP + Orthophosphate + Aminoimidazole ribotide (R04208, EC 6.3.3.1). Catalysed by phosphoribosylformylglycinamidine cyclo-ligase: EOJ32_12425.
6) Aminoimidazole ribotide <=> 5-Carboxyamino-1-(5-phospho-D-ribosyl)imidazole. ATP + Aminoimidazole ribotide + HCO3- <=> ADP + Orthophosphate + 5-Carboxyamino-1-(5-phospho-D-ribosyl)imidazole (R07404, EC 6.3.4.18). Catalysed by 5-(carboxyamino)imidazole ribonucleotide synthase: EOJ32_10640.
7) 5-Carboxyamino-1-(5-phospho-D-ribosyl)imidazole <=> 1-(5-Phospho-D-ribosyl)-5-amino-4-imidazolecarboxylate (R07405, EC 5.4.99.18). Catalysed by 5-(carboxyamino)imidazole ribonucleotide mutase: purE (EOJ32_10645).
8) 1-(5-Phospho-D-ribosyl)-5-amino-4-imidazolecarboxylate <=> 1-(5'-Phosphoribosyl)-5-amino-4-(N-succinocarboxamide)-imidazole. ATP + 1-(5-Phospho-D-ribosyl)-5-amino-4-imidazolecarboxylate + L-Aspartate <=> ADP + Orthophosphate + 1-(5'-Phosphoribosyl)-5-amino-4-(N-succinocarboxamide)-imidazole (R04591, EC 6.3.2.6). Catalysed by phosphoribosylaminoimidazole-succinocarboxamide synthase: EOJ32_14420.
9) 1-(5'-Phosphoribosyl)-5-amino-4-(N-succinocarboxamide)-imidazole <=> 1-(5'-Phosphoribosyl)-5-amino-4-imidazolecarboxamide. 1-(5'-Phosphoribosyl)-5-amino-4-(N-succinocarboxamide)-imidazole <=> Fumarate + 1-(5'-Phosphoribosyl)-5-amino-4-imidazolecarboxamide (R04559, EC 4.3.2.2). Catalysed by adenylosuccinate lyase: EOJ32_07890.
10) 1-(5'-Phosphoribosyl)-5-amino-4-imidazolecarboxamide <=> 1-(5'-Phosphoribosyl)-5-formamido-4-imidazolecarboxamide. 10-Formyltetrahydrofolate + 1-(5'-Phosphoribosyl)-5-amino-4-imidazolecarboxamide <=> Tetrahydrofolate + 1-(5'-Phosphoribosyl)-5-formamido-4-imidazolecarboxamide (R04560, EC 2.1.2.3). Catalysed by phosphoribosylaminoimidazolecarboxamide formyltransferase / IMP cyclohydrolase: purH (EOJ32_01160).
11) 1-(5'-Phosphoribosyl)-5-formamido-4-imidazolecarboxamide <=> IMP. IMP + H2O <=> 1-(5'-Phosphoribosyl)-5-formamido-4-imidazolecarboxamide (R01127, EC 3.5.4.10). Catalysed by phosphoribosylaminoimidazolecarboxamide formyltransferase / IMP cyclohydrolase: purH.

Cobalamin biosynthesis, aerobic, uroporphyrinogen III => precorrin 2 => cobyrinate a,c-diamide (module M00925, complete in this genome):
1) Uroporphyrinogen III <=> Precorrin 2. 2 S-Adenosyl-L-methionine + Uroporphyrinogen III <=> 2 S-Adenosyl-L-homocysteine + Precorrin 2 (R03194, EC 2.1.1.107). Catalysed by uroporphyrin-III C-methyltransferase: cobA (EOJ32_00680).
2) Precorrin 2 <=> Precorrin 3A. S-Adenosyl-L-methionine + Precorrin 2 <=> S-Adenosyl-L-homocysteine + Precorrin 3A + H+ (R03948, EC 2.1.1.130). Catalysed by precorrin-2/cobalt-factor-2 C20-methyltransferase: cobI (EOJ32_02915).
3) Precorrin 3A <=> Precorrin 3B. Precorrin 3A + Oxygen + NADH + H+ <=> Precorrin 3B + NAD+ + H2O (R05217, EC 1.14.13.83). Catalysed by precorrin-3B synthase: cobG (EOJ32_02925).
4) Precorrin 3B <=> Precorrin 4. S-Adenosyl-L-methionine + Precorrin 3B <=> S-Adenosyl-L-homocysteine + Precorrin 4 (R05180, EC 2.1.1.131). Catalysed by precorrin-3B C17-methyltransferase / cobalt-factor III methyltransferase: cobJ (EOJ32_02910).
5) Precorrin 4 <=> Precorrin 5. S-Adenosyl-L-methionine + Precorrin 4 <=> S-Adenosyl-L-homocysteine + Precorrin 5 (R05181, EC 2.1.1.133). Catalysed by precorrin-4/cobalt-precorrin-4 C11-methyltransferase: cobM (EOJ32_02890).
6) Precorrin 5 <=> Precorrin 6X. Precorrin 6X + Acetate + S-Adenosyl-L-homocysteine <=> Precorrin 5 + S-Adenosyl-L-methionine + H2O (R05219, EC 2.1.1.152). Catalysed by precorrin-6A synthase: EOJ32_02875.
7) Precorrin 6X <=> Precorrin 6Y. Precorrin 6Y + NADP+ <=> Precorrin 6X + NADPH + H+ (R05150, EC 1.3.1.54). Catalysed by precorrin-6A/cobalt-precorrin-6A reductase: EOJ32_02905.
8) Precorrin 6Y <=> Precorrin 8X. 2 S-Adenosyl-L-methionine + Precorrin 6Y <=> 2 S-Adenosyl-L-homocysteine + Precorrin 8X + CO2 (R05149, EC 2.1.1.132). Catalysed by precorrin-6B C5,15-methyltransferase / cobalt-precorrin-6B C5,C15-methyltransferase: cbiE (EOJ32_02900).
9) Precorrin 8X <=> Hydrogenobyrinate (R05177, EC 5.4.99.61). Catalysed by precorrin-8X/cobalt-precorrin-8 methylmutase: EOJ32_02920.
10) Hydrogenobyrinate <=> Hydrogenobyrinate a,c diamide. Hydrogenobyrinate + 2 L-Glutamine + 2 ATP + 2 H2O <=> Hydrogenobyrinate a,c diamide + 2 Orthophosphate + 2 L-Glutamate + 2 ADP (R05224, EC 6.3.5.9). Catalysed by cobyrinic acid a,c-diamide synthase: EOJ32_02885.
11) Hydrogenobyrinate a,c diamide <=> Cob(II)yrinate a,c diamide. Hydrogenobyrinate a,c diamide + Cobalt ion + ATP + H2O <=> Cob(II)yrinate a,c diamide + Orthophosphate + ADP + H+ (R05227, EC 6.6.1.2). Catalysed by cobaltochelatase CobN: cobN (EOJ32_02930); cobaltochelatase CobS: cobS (EOJ32_13595); cobaltochelatase CobT: cobT (EOJ32_13590).

Glycolysis (Embden-Meyerhof pathway), glucose => pyruvate (module M00001, complete in this genome):
1) alpha-D-Glucose <=> alpha-D-Glucose 6-phosphate. ATP + alpha-D-Glucose <=> ADP + alpha-D-Glucose 6-phosphate (R01786, EC 2.7.1.2). Catalysed by glucokinase: EOJ32_01925.
2) alpha-D-Glucose 6-phosphate <=> D-Fructose 6-phosphate. Reaction R13199 (EOJ32_08400), as in step 9 of module M00004.
3) D-Fructose 6-phosphate <=> D-Fructose 1,6-bisphosphate. ATP + D-Fructose 6-phosphate <=> ADP + D-Fructose 1,6-bisphosphate (R00756, EC 2.7.1.11). Catalysed by 6-phosphofructokinase 2: EOJ32_04555.
4) D-Fructose 1,6-bisphosphate <=> Glycerone phosphate + D-Glyceraldehyde 3-phosphate. Reaction R01068 (EOJ32_06645, EOJ32_11140), as in step 5 of module M00165.
5) Glycerone phosphate <=> D-Glyceraldehyde 3-phosphate. Reaction R01015 (EOJ32_06535), as in step 4 of module M00165.
6) D-Glyceraldehyde 3-phosphate <=> 3-Phospho-D-glyceroyl phosphate. Reaction R01061 (gap), as in step 3 of module M00165.
7) 3-Phospho-D-glyceroyl phosphate <=> 3-Phospho-D-glycerate. Reaction R01512 (EOJ32_11150), as in step 2 of module M00165.
8) 3-Phospho-D-glycerate <=> 2-Phospho-D-glycerate. 2-Phospho-D-glycerate <=> 3-Phospho-D-glycerate (R01518, EC 5.4.2.12). Catalysed by 2,3-bisphosphoglycerate-independent phosphoglycerate mutase: EOJ32_03240.
9) 2-Phospho-D-glycerate <=> Phosphoenolpyruvate. 2-Phospho-D-glycerate <=> Phosphoenolpyruvate + H2O (R00658, EC 4.2.1.11). Catalysed by enolase 1/2/3: EOJ32_09945.
10) Phosphoenolpyruvate <=> Pyruvate. ATP + Pyruvate <=> ADP + Phosphoenolpyruvate (R00200, EC 2.7.1.40). Catalysed by pyruvate kinase: pyk (EOJ32_05840).

Lysine biosynthesis, succinyl-DAP pathway, aspartate => lysine (module M00016, complete in this genome):
1) L-Aspartate <=> 4-Phospho-L-aspartate. ATP + L-Aspartate <=> ADP + 4-Phospho-L-aspartate (R00480, EC 2.7.2.4). Catalysed by aspartate kinase: EOJ32_05765, EOJ32_12950.
2) 4-Phospho-L-aspartate <=> L-Aspartate 4-semialdehyde. L-Aspartate 4-semialdehyde + Orthophosphate + NADP+ <=> 4-Phospho-L-aspartate + NADPH + H+ (R02291, EC 1.2.1.11). Catalysed by aspartate-semialdehyde dehydrogenase: EOJ32_01765.
3) L-Aspartate 4-semialdehyde <=> (2S,4S)-4-Hydroxy-2,3,4,5-tetrahydrodipicolinate. L-Aspartate 4-semialdehyde + Pyruvate <=> (2S,4S)-4-Hydroxy-2,3,4,5-tetrahydrodipicolinate + H2O (R10147, EC 4.3.3.7). Catalysed by 4-hydroxy-tetrahydrodipicolinate synthase: EOJ32_04750, EOJ32_13050.
4) (2S,4S)-4-Hydroxy-2,3,4,5-tetrahydrodipicolinate <=> 2,3,4,5-Tetrahydrodipicolinate. 2,3,4,5-Tetrahydrodipicolinate + NAD+ + H2O <=> (2S,4S)-4-Hydroxy-2,3,4,5-tetrahydrodipicolinate + NADH + H+ (R04198, EC 1.17.1.8). Catalysed by 4-hydroxy-tetrahydrodipicolinate reductase: EOJ32_01810. Alternatively: 2,3,4,5-Tetrahydrodipicolinate + NADP+ + H2O <=> (2S,4S)-4-Hydroxy-2,3,4,5-tetrahydrodipicolinate + NADPH + H+ (R04199, EC 1.17.1.8). Catalysed by 4-hydroxy-tetrahydrodipicolinate reductase: EOJ32_01810.
5) 2,3,4,5-Tetrahydrodipicolinate <=> N-Succinyl-2-L-amino-6-oxoheptanedioate. Succinyl-CoA + 2,3,4,5-Tetrahydrodipicolinate + H2O <=> CoA + N-Succinyl-2-L-amino-6-oxoheptanedioate (R04365, EC 2.3.1.117). Catalysed by 2,3,4,5-tetrahydropyridine-2,6-dicarboxylate N-succinyltransferase: dapD (EOJ32_01280).
6) N-Succinyl-2-L-amino-6-oxoheptanedioate <=> N-Succinyl-LL-2,6-diaminoheptanedioate. N-Succinyl-LL-2,6-diaminoheptanedioate + 2-Oxoglutarate <=> N-Succinyl-2-L-amino-6-oxoheptanedioate + L-Glutamate (R04475, EC 2.6.1.17). Catalysed by acetylornithine/N-succinyldiaminopimelate aminotransferase: EOJ32_05360.
7) N-Succinyl-LL-2,6-diaminoheptanedioate <=> LL-2,6-Diaminoheptanedioate. N-Succinyl-LL-2,6-diaminoheptanedioate + H2O <=> Succinate + LL-2,6-Diaminoheptanedioate (R02734, EC 3.5.1.18). Catalysed by succinyl-diaminopimelate desuccinylase: EOJ32_04110.
8) LL-2,6-Diaminoheptanedioate <=> meso-2,6-Diaminoheptanedioate (R02735, EC 5.1.1.7). Catalysed by diaminopimelate epimerase: EOJ32_03100.
9) meso-2,6-Diaminoheptanedioate <=> L-Lysine. meso-2,6-Diaminoheptanedioate <=> L-Lysine + CO2 (R00451, EC 4.1.1.20). Catalysed by diaminopimelate decarboxylase: lysA (EOJ32_04205).

Cobalamin biosynthesis, cobyrinate a,c-diamide => cobalamin (module M00122, complete in this genome):
1) Cob(II)yrinate a,c diamide <=> Adenosyl cobyrinate a,c diamide. 2 ATP + 2 Cob(II)yrinate a,c diamide + [Reduced NADPH---hemoprotein reductase] <=> 2 Triphosphate + 2 Adenosyl cobyrinate a,c diamide + [Oxidized NADPH---hemoprotein reductase] (R12184, EC 2.5.1.17). Catalysed by cob(I)alamin adenosyltransferase: EOJ32_05435; cob(I)alamin adenosyltransferase: cobO (EOJ32_02945).
2) Adenosyl cobyrinate a,c diamide <=> Adenosyl cobyrinate hexaamide. Adenosyl cobyrinate a,c diamide + 4 L-Glutamine + 4 ATP + 4 H2O <=> Adenosyl cobyrinate hexaamide + 4 L-Glutamate + 4 Orthophosphate + 4 ADP (R05225, EC 6.3.5.10). Catalysed by adenosylcobyric acid synthase: EOJ32_15510.
3) Adenosyl cobyrinate hexaamide <=> Adenosyl cobinamide. ATP + Adenosyl cobyrinate hexaamide + (R)-1-Aminopropan-2-ol <=> ADP + Orthophosphate + Adenosyl cobinamide (R07302, EC 6.3.1.10). Catalysed by cobalamin biosynthesis protein CobC: EOJ32_13680; adenosylcobinamide-phosphate synthase: cobD (EOJ32_10800).
4) Adenosyl cobinamide <=> Adenosyl cobinamide phosphate. Adenosyl cobinamide + ATP <=> Adenosyl cobinamide phosphate + ADP (R05221, EC 2.7.1.156). Catalysed by adenosylcobinamide kinase / adenosylcobinamide-phosphate guanylyltransferase: EOJ32_09980. Alternatively: Adenosyl cobinamide + GTP <=> Adenosyl cobinamide phosphate + GDP (R06558, EC 2.7.1.156). Catalysed by adenosylcobinamide kinase / adenosylcobinamide-phosphate guanylyltransferase: EOJ32_09980.
  Alternative to steps 3-4: Adenosyl cobyrinate hexaamide <=> Adenosyl cobinamide phosphate. Adenosyl cobyrinate hexaamide + D-1-Aminopropan-2-ol O-phosphate + ATP <=> Adenosyl cobinamide phosphate + ADP + Orthophosphate (R06529, EC 6.3.1.10). Catalysed by cobalamin biosynthesis protein CobC: EOJ32_13680; adenosylcobinamide-phosphate synthase: cobD.
5) Adenosyl cobinamide phosphate <=> Adenosine-GDP-cobinamide. Adenosyl cobinamide phosphate + GTP <=> Adenosine-GDP-cobinamide + Diphosphate (R05222, EC 2.7.7.62). Catalysed by adenosylcobinamide kinase / adenosylcobinamide-phosphate guanylyltransferase: EOJ32_09980.
6) New starting compound: Dimethylbenzimidazole <=> N1-(5-Phospho-alpha-D-ribosyl)-5,6-dimethylbenzimidazole. Nicotinate D-ribonucleotide + Dimethylbenzimidazole <=> Nicotinate + N1-(5-Phospho-alpha-D-ribosyl)-5,6-dimethylbenzimidazole + H+ (R04148, EC 2.4.2.21). Catalysed by nicotinate-nucleotide--dimethylbenzimidazole phosphoribosyltransferase: cobT (EOJ32_09975).
7) N1-(5-Phospho-alpha-D-ribosyl)-5,6-dimethylbenzimidazole <=> alpha-Ribazole. N1-(5-Phospho-alpha-D-ribosyl)-5,6-dimethylbenzimidazole + H2O <=> alpha-Ribazole + Orthophosphate (R04594, EC 3.1.3.73). Catalysed by alpha-ribazole phosphatase: EOJ32_10795.
8) Adenosine-GDP-cobinamide + alpha-Ribazole <=> Cobamide coenzyme. Cobamide coenzyme + GMP <=> Adenosine-GDP-cobinamide + alpha-Ribazole (R05223, EC 2.7.8.26). Catalysed by adenosylcobinamide-GDP ribazoletransferase: cobS (EOJ32_09970).

C5 isoprenoid biosynthesis, non-mevalonate pathway (module M00096, complete in this genome):
1) D-Glyceraldehyde 3-phosphate + Pyruvate <=> 1-Deoxy-D-xylulose 5-phosphate. Pyruvate + D-Glyceraldehyde 3-phosphate <=> 1-Deoxy-D-xylulose 5-phosphate + CO2 (R05636, EC 2.2.1.7). Catalysed by 1-deoxy-D-xylulose-5-phosphate synthase: EOJ32_03125.
2) 1-Deoxy-D-xylulose 5-phosphate <=> 2-C-Methyl-D-erythritol 4-phosphate. 2-C-Methyl-D-erythritol 4-phosphate + NADP+ <=> 1-Deoxy-D-xylulose 5-phosphate + NADPH + H+ (R05688, EC 1.1.1.267). Catalysed by 1-deoxy-D-xylulose-5-phosphate reductoisomerase: EOJ32_08665.
3) 2-C-Methyl-D-erythritol 4-phosphate <=> 4-(Cytidine 5'-diphospho)-2-C-methyl-D-erythritol. 2-C-Methyl-D-erythritol 4-phosphate + CTP <=> 4-(Cytidine 5'-diphospho)-2-C-methyl-D-erythritol + Diphosphate (R05633, EC 2.7.7.60). Catalysed by 2-C-methyl-D-erythritol 4-phosphate cytidylyltransferase / 2-C-methyl-D-erythritol 2,4-cyclodiphosphate synthase: EOJ32_10960.
4) 4-(Cytidine 5'-diphospho)-2-C-methyl-D-erythritol <=> 2-Phospho-4-(cytidine 5'-diphospho)-2-C-methyl-D-erythritol. 4-(Cytidine 5'-diphospho)-2-C-methyl-D-erythritol + ATP <=> 2-Phospho-4-(cytidine 5'-diphospho)-2-C-methyl-D-erythritol + ADP (R05634, EC 2.7.1.148). Catalysed by 4-diphosphocytidyl-2-C-methyl-D-erythritol kinase: EOJ32_04050.
5) 2-Phospho-4-(cytidine 5'-diphospho)-2-C-methyl-D-erythritol <=> 2-C-Methyl-D-erythritol 2,4-cyclodiphosphate. 2-Phospho-4-(cytidine 5'-diphospho)-2-C-methyl-D-erythritol <=> 2-C-Methyl-D-erythritol 2,4-cyclodiphosphate + CMP (R05637, EC 4.6.1.12). Catalysed by 2-C-methyl-D-erythritol 4-phosphate cytidylyltransferase / 2-C-methyl-D-erythritol 2,4-cyclodiphosphate synthase: EOJ32_10960.
6) 2-C-Methyl-D-erythritol 2,4-cyclodiphosphate <=> 1-Hydroxy-2-methyl-2-butenyl 4-diphosphate. 2-C-Methyl-D-erythritol 2,4-cyclodiphosphate + 2 Reduced ferredoxin <=> 1-Hydroxy-2-methyl-2-butenyl 4-diphosphate + H2O + 2 Oxidized ferredoxin (R08689, EC 1.17.7.1). Catalysed by (E)-4-hydroxy-3-methylbut-2-enyl-diphosphate synthase: EOJ32_09365. Alternatively: 1-Hydroxy-2-methyl-2-butenyl 4-diphosphate + H2O + Oxidized flavodoxin <=> 2-C-Methyl-D-erythritol 2,4-cyclodiphosphate + Reduced flavodoxin (R10859, EC 1.17.7.3). Catalysed by (E)-4-hydroxy-3-methylbut-2-enyl-diphosphate synthase: EOJ32_09365.
7) 1-Hydroxy-2-methyl-2-butenyl 4-diphosphate <=> Isopentenyl diphosphate. 1-Hydroxy-2-methyl-2-butenyl 4-diphosphate + 2 Reduced ferredoxin + 2 H+ <=> Isopentenyl diphosphate + 2 Oxidized ferredoxin + H2O (R05884, EC 1.17.7.4). Catalysed by 4-hydroxy-3-methylbut-2-en-1-yl diphosphate reductase: EOJ32_15505.
8) Isopentenyl diphosphate <=> Dimethylallyl diphosphate (R01123, EC 5.3.3.2). Catalysed by isopentenyl-diphosphate Delta-isomerase: EOJ32_07400.

PreQ1 biosynthesis, GTP => 7-Aminomethyl-7-deazaguanine (module M00988, complete in this genome):
1) GTP <=> Formamidopyrimidine nucleoside triphosphate. GTP + H2O <=> Formamidopyrimidine nucleoside triphosphate (R00428, EC 3.5.4.16). Catalysed by GTP cyclohydrolase IB: EOJ32_15230.
2) Formamidopyrimidine nucleoside triphosphate <=> 2,5-Diaminopyrimidine nucleoside triphosphate. Formamidopyrimidine nucleoside triphosphate + H2O <=> 2,5-Diaminopyrimidine nucleoside triphosphate + Formate (R05046, EC 3.5.4.16). Catalysed by GTP cyclohydrolase IB: EOJ32_15230.
3) 2,5-Diaminopyrimidine nucleoside triphosphate <=> 2,5-Diamino-6-(5'-triphosphoryl-3',4'-trihydroxy-2'-oxopentyl)-amino-4-oxopyrimidine (R05048, EC 3.5.4.16). Catalysed by GTP cyclohydrolase IB: EOJ32_15230.
4) 2,5-Diamino-6-(5'-triphosphoryl-3',4'-trihydroxy-2'-oxopentyl)-amino-4-oxopyrimidine <=> 7,8-Dihydroneopterin 3'-triphosphate. 7,8-Dihydroneopterin 3'-triphosphate + H2O <=> 2,5-Diamino-6-(5'-triphosphoryl-3',4'-trihydroxy-2'-oxopentyl)-amino-4-oxopyrimidine (R04639, EC 3.5.4.16). Catalysed by GTP cyclohydrolase IB: EOJ32_15230.
5) 7,8-Dihydroneopterin 3'-triphosphate <=> 6-Carboxy-5,6,7,8-tetrahydropterin. 7,8-Dihydroneopterin 3'-triphosphate + H2O <=> 6-Carboxy-5,6,7,8-tetrahydropterin + Acetaldehyde + Triphosphate (R09959, EC 4.1.2.50). Catalysed by 6-pyruvoyltetrahydropterin/6-carboxytetrahydropterin synthase: queD (EOJ32_05045).
6) 6-Carboxy-5,6,7,8-tetrahydropterin <=> 7-Carboxy-7-carbaguanine. 6-Carboxy-5,6,7,8-tetrahydropterin <=> 7-Carboxy-7-carbaguanine + Ammonia (R10002, EC 4.3.99.3). Catalysed by 7-carboxy-7-deazaguanine synthase: queE (EOJ32_05050).
7) 7-Carboxy-7-carbaguanine <=> 7-Cyano-7-carbaguanine. 2 ATP + Ammonia + 7-Carboxy-7-carbaguanine <=> 2 AMP + 2 Diphosphate + 7-Cyano-7-carbaguanine (R09978, EC 6.3.4.20). Catalysed by 7-cyano-7-deazaguanine synthase: queC (EOJ32_05040).
8) 7-Cyano-7-carbaguanine <=> 7-Aminomethyl-7-carbaguanine. 7-Aminomethyl-7-carbaguanine + 2 NADP+ <=> 7-Cyano-7-carbaguanine + 2 NADPH + 2 H+ (R07605, EC 1.7.1.13). Catalysed by 7-cyano-7-deazaguanine reductase: queF (EOJ32_15475).

Shikimate pathway, phosphoenolpyruvate + erythrose-4P => chorismate (module M00022, complete in this genome):
1) Phosphoenolpyruvate + D-Erythrose 4-phosphate <=> 2-Dehydro-3-deoxy-D-arabino-heptonate 7-phosphate. Phosphoenolpyruvate + D-Erythrose 4-phosphate + H2O <=> 2-Dehydro-3-deoxy-D-arabino-heptonate 7-phosphate + Orthophosphate (R01826, EC 2.5.1.54). Catalysed by 3-deoxy-7-phosphoheptulonate synthase: EOJ32_08420.
2) 2-Dehydro-3-deoxy-D-arabino-heptonate 7-phosphate <=> 3-Dehydroquinate. 2-Dehydro-3-deoxy-D-arabino-heptonate 7-phosphate <=> 3-Dehydroquinate + Orthophosphate (R03083, EC 4.2.3.4). Catalysed by 3-dehydroquinate synthase: EOJ32_08460.
3) 3-Dehydroquinate <=> 3-Dehydroshikimate. 3-Dehydroquinate <=> 3-Dehydroshikimate + H2O (R03084, EC 4.2.1.10). Catalysed by 3-dehydroquinate dehydratase II: aroQ (EOJ32_02960).
4) 3-Dehydroshikimate <=> Shikimate. Shikimate + NADP+ <=> 3-Dehydroshikimate + NADPH + H+ (R02413, EC 1.1.1.25). Catalysed by shikimate dehydrogenase: EOJ32_02075.
5) Shikimate <=> Shikimate 3-phosphate. ATP + Shikimate <=> ADP + Shikimate 3-phosphate (R02412, EC 2.7.1.71). Catalysed by shikimate kinase: EOJ32_08455.
6) Shikimate 3-phosphate <=> 5-O-(1-Carboxyvinyl)-3-phosphoshikimate. Phosphoenolpyruvate + Shikimate 3-phosphate <=> Orthophosphate + 5-O-(1-Carboxyvinyl)-3-phosphoshikimate (R03460, EC 2.5.1.19). Catalysed by 3-phosphoshikimate 1-carboxyvinyltransferase: aroA (EOJ32_09385).
7) 5-O-(1-Carboxyvinyl)-3-phosphoshikimate <=> Chorismate. 5-O-(1-Carboxyvinyl)-3-phosphoshikimate <=> Chorismate + Orthophosphate (R01714, EC 4.2.3.5). Catalysed by chorismate synthase: EOJ32_01565.

UDP-MurNAc biosynthesis, Fru-6P => UDP-MurNAc (module M00995, complete in this genome):
1) D-Fructose 6-phosphate <=> D-Glucosamine 6-phosphate. L-Glutamine + D-Fructose 6-phosphate <=> L-Glutamate + D-Glucosamine 6-phosphate (R00768, EC 2.6.1.16). Catalysed by glutamine---fructose-6-phosphate transaminase (isomerizing): glmS (EOJ32_13125).
2) D-Glucosamine 6-phosphate <=> alpha-D-Glucosamine 1-phosphate. alpha-D-Glucosamine 1-phosphate <=> D-Glucosamine 6-phosphate (R02060, EC 5.4.2.10). Catalysed by phosphoglucosamine mutase: EOJ32_11185.
3) alpha-D-Glucosamine 1-phosphate <=> N-Acetyl-alpha-D-glucosamine 1-phosphate. Acetyl-CoA + alpha-D-Glucosamine 1-phosphate <=> CoA + N-Acetyl-alpha-D-glucosamine 1-phosphate (R05332, EC 2.3.1.157). Catalysed by bifunctional UDP-N-acetylglucosamine pyrophosphorylase / glucosamine-1-phosphate N-acetyltransferase: glmU (EOJ32_13120).
4) N-Acetyl-alpha-D-glucosamine 1-phosphate <=> UDP-N-acetyl-alpha-D-glucosamine. UTP + N-Acetyl-alpha-D-glucosamine 1-phosphate <=> Diphosphate + UDP-N-acetyl-alpha-D-glucosamine (R00416, EC 2.7.7.23). Catalysed by bifunctional UDP-N-acetylglucosamine pyrophosphorylase / glucosamine-1-phosphate N-acetyltransferase: glmU.
5) UDP-N-acetyl-alpha-D-glucosamine <=> UDP-N-acetyl-3-(1-carboxyvinyl)-D-glucosamine. Phosphoenolpyruvate + UDP-N-acetyl-alpha-D-glucosamine <=> UDP-N-acetyl-3-(1-carboxyvinyl)-D-glucosamine + Orthophosphate (R00660, EC 2.5.1.7). Catalysed by UDP-N-acetylglucosamine 1-carboxyvinyltransferase: murA (EOJ32_08340).
6) UDP-N-acetyl-3-(1-carboxyvinyl)-D-glucosamine <=> UDP-N-acetylmuramate. UDP-N-acetylmuramate + NAD+ <=> UDP-N-acetyl-3-(1-carboxyvinyl)-D-glucosamine + NADH + H+ (R03191, EC 1.3.1.98). Catalysed by UDP-N-acetylmuramate dehydrogenase: murB (EOJ32_07735). Alternatively: UDP-N-acetylmuramate + NADP+ <=> UDP-N-acetyl-3-(1-carboxyvinyl)-D-glucosamine + NADPH + H+ (R03192, EC 1.3.1.98). Catalysed by UDP-N-acetylmuramate dehydrogenase: murB.

Tryptophan biosynthesis, chorismate => tryptophan (module M00023, complete in this genome):
1) Chorismate <=> Anthranilate. Chorismate + Ammonia <=> Anthranilate + Pyruvate + H2O (R00985, EC 4.1.3.27). Catalysed by anthranilate synthase component I: EOJ32_09490; anthranilate synthase component II: EOJ32_09470. Alternatively: Chorismate + L-Glutamine <=> Anthranilate + Pyruvate + L-Glutamate (R00986, EC 4.1.3.27). Catalysed by anthranilate synthase component I: EOJ32_09490; anthranilate synthase component II: EOJ32_09470.
2) Anthranilate <=> N-(5-Phospho-D-ribosyl)anthranilate. N-(5-Phospho-D-ribosyl)anthranilate + Diphosphate <=> Anthranilate + 5-Phospho-alpha-D-ribose 1-diphosphate (R01073, EC 2.4.2.18). Catalysed by anthranilate phosphoribosyltransferase: trpD (EOJ32_09465).
3) N-(5-Phospho-D-ribosyl)anthranilate <=> 1-(2-Carboxyphenylamino)-1-deoxy-D-ribulose 5-phosphate (R03509, EC 5.3.1.24). Catalysed by phosphoribosylanthranilate isomerase: EOJ32_09045.
4) 1-(2-Carboxyphenylamino)-1-deoxy-D-ribulose 5-phosphate <=> Indoleglycerol phosphate. 1-(2-Carboxyphenylamino)-1-deoxy-D-ribulose 5-phosphate <=> Indoleglycerol phosphate + CO2 + H2O (R03508, EC 4.1.1.48). Catalysed by indole-3-glycerol phosphate synthase: trpC (EOJ32_09455).
5) Indoleglycerol phosphate <=> L-Tryptophan. L-Serine + Indoleglycerol phosphate <=> L-Tryptophan + D-Glyceraldehyde 3-phosphate + H2O (R02722, EC 4.2.1.20). Catalysed by tryptophan synthase alpha chain: EOJ32_09245; tryptophan synthase beta chain: trpB (EOJ32_11640).

Ornithine biosynthesis, glutamate => ornithine (module M00028, complete in this genome):
1) L-Glutamate <=> N-Acetyl-L-glutamate. Acetyl-CoA + L-Glutamate <=> CoA + N-Acetyl-L-glutamate (R00259, EC 2.3.1.1). Catalysed by glutamate N-acetyltransferase / amino-acid N-acetyltransferase: argJ (EOJ32_04325).
2) N-Acetyl-L-glutamate <=> N-Acetyl-L-glutamate 5-phosphate. ATP + N-Acetyl-L-glutamate <=> ADP + N-Acetyl-L-glutamate 5-phosphate (R02649, EC 2.7.2.8). Catalysed by acetylglutamate kinase: argB (EOJ32_05675).
3) N-Acetyl-L-glutamate 5-phosphate <=> N-Acetyl-L-glutamate 5-semialdehyde. N-Acetyl-L-glutamate 5-semialdehyde + Orthophosphate + NADP+ <=> N-Acetyl-L-glutamate 5-phosphate + NADPH + H+ (R03443, EC 1.2.1.38). Catalysed by N-acetyl-gamma-glutamyl-phosphate reductase: argC (EOJ32_02545), EOJ32_17030.
4) N-Acetyl-L-glutamate 5-semialdehyde <=> N-Acetylornithine. N-Acetylornithine + 2-Oxoglutarate <=> N-Acetyl-L-glutamate 5-semialdehyde + L-Glutamate (R02283, EC 2.6.1.11). Catalysed by acetylornithine/N-succinyldiaminopimelate aminotransferase: EOJ32_05360.
5) N-Acetylornithine <=> L-Ornithine. N-Acetylornithine + H2O <=> Acetate + L-Ornithine (R00669, EC 3.5.1.16). Catalysed by acetylornithine deacetylase: argE (EOJ32_17820). Alternatively: N-Acetylornithine + L-Glutamate <=> L-Ornithine + N-Acetyl-L-glutamate (R02282, EC 2.3.1.35). Catalysed by glutamate N-acetyltransferase / amino-acid N-acetyltransferase: argJ.

Pyrimidine degradation, uracil => beta-alanine, thymine => 3-aminoisobutanoate (module M00046, complete in this genome):
1) Uracil <=> 5,6-Dihydrouracil. 5,6-Dihydrouracil + NAD+ <=> Uracil + NADH + H+ (R00977, EC 1.3.1.1). Catalysed by dihydropyrimidine dehydrogenase (NAD+) subunit PreT: EOJ32_12390; dihydropyrimidine dehydrogenase (NAD+) subunit PreA: preA (EOJ32_12395).
2) 5,6-Dihydrouracil <=> 3-Ureidopropionate. 5,6-Dihydrouracil + H2O <=> 3-Ureidopropionate (R02269, EC 3.5.2.2). Catalysed by dihydropyrimidinase: hydA (EOJ32_09635), hydA (EOJ32_15875).
3) 3-Ureidopropionate <=> beta-Alanine. 3-Ureidopropionate + H2O <=> beta-Alanine + CO2 + Ammonia (R00905, EC 3.5.1.6). Catalysed by beta-ureidopropionase / N-carbamoyl-L-amino-acid hydrolase: EOJ32_09640, EOJ32_12655.
4) New starting compound: Thymine <=> (R)-5,6-Dihydrothymine. (R)-5,6-Dihydrothymine + NAD+ <=> Thymine + NADH + H+ (R11026, EC 1.3.1.1). Catalysed by dihydropyrimidine dehydrogenase (NAD+) subunit PreT: EOJ32_12390; dihydropyrimidine dehydrogenase (NAD+) subunit PreA: preA.
5) (R)-5,6-Dihydrothymine <=> (R)-3-Ureidoisobutyrate. (R)-5,6-Dihydrothymine + H2O <=> (R)-3-Ureidoisobutyrate (R03055, EC 3.5.2.2). Catalysed by dihydropyrimidinase: hydA.
6) (R)-3-Ureidoisobutyrate <=> (R)-3-Amino-2-methylpropanoate. (R)-3-Ureidoisobutyrate + H2O <=> (R)-3-Amino-2-methylpropanoate + CO2 + Ammonia (R04666, EC 3.5.1.6). Catalysed by beta-ureidopropionase / N-carbamoyl-L-amino-acid hydrolase: EOJ32_09640, EOJ32_12655.

Lycopene biosynthesis, geranylgeranyl-PP => lycopene (module M00097, complete in this genome):
1) Geranylgeranyl diphosphate <=> Prephytoene diphosphate. 2 Geranylgeranyl diphosphate <=> Diphosphate + Prephytoene diphosphate (R02065, EC 2.5.1.32). Catalysed by 15-cis-phytoene synthase: EOJ32_05970, EOJ32_07425.
2) Prephytoene diphosphate <=> 15-cis-Phytoene. Prephytoene diphosphate <=> Diphosphate + 15-cis-Phytoene (R04218, EC 2.5.1.32). Catalysed by 15-cis-phytoene synthase: EOJ32_05970, EOJ32_07425.
3) 15-cis-Phytoene <=> 15,9'-dicis-Phytofluene. Reaction R09653. No gene is listed for this step.
4) 15,9'-dicis-Phytofluene <=> 9,15,9'-tricis-zeta-Carotene. Reaction R09654. No gene is listed for this step.
5) 9,15,9'-tricis-zeta-Carotene <=> 9,9'-dicis-zeta-Carotene. Reaction R09655. No gene is listed for this step.
6) 9,9'-dicis-zeta-Carotene <=> 7,9,9'-tricis-Neurosporene. Reaction R09656. No gene is listed for this step.
7) 7,9,9'-tricis-Neurosporene <=> 7,9,7',9'-tetracis-Lycopene. Reaction R09658. No gene is listed for this step.
8) 7,9,7',9'-tetracis-Lycopene <=> Lycopene. Reaction R07512. No gene is listed for this step.
9) From the product of step 2: 15-cis-Phytoene <=> all-trans-Phytofluene. 15-cis-Phytoene + Acceptor <=> all-trans-Phytofluene + Reduced acceptor (R09692, EC 1.3.99.28, 1.3.99.29, 1.3.99.31). Catalysed by phytoene desaturase: EOJ32_07420.
10) all-trans-Phytofluene <=> all-trans-zeta-Carotene. all-trans-Phytofluene + Acceptor <=> all-trans-zeta-Carotene + Reduced acceptor (R04787, EC 1.3.99.28, 1.3.99.29, 1.3.99.31). Catalysed by phytoene desaturase: EOJ32_07420.
11) all-trans-zeta-Carotene <=> all-trans-Neurosporene. all-trans-zeta-Carotene + Reduced acceptor + Oxygen <=> all-trans-Neurosporene + 2 H2O + Acceptor (R04798, EC 1.3.99.26, 1.3.99.28, 1.3.99.31). Catalysed by phytoene desaturase: EOJ32_07420.
12) all-trans-Neurosporene <=> Lycopene. all-trans-Neurosporene + Reduced acceptor + Oxygen <=> Lycopene + Acceptor + 2 H2O (R04800, EC 1.3.99.26, 1.3.99.31). Catalysed by phytoene desaturase: EOJ32_07420.

Trehalose biosynthesis, D-glucose-1P => trehalose (module M00565, complete in this genome):
1) D-Glucose 1-phosphate <=> ADP-glucose. ATP + D-Glucose 1-phosphate <=> Diphosphate + ADP-glucose (R00948, EC 2.7.7.27). Catalysed by glucose-1-phosphate adenylyltransferase: glgC (EOJ32_03025), EOJ32_16165.
2) ADP-glucose <=> Amylose. ADP-glucose + Amylose <=> ADP + Amylose (R02421, EC 2.4.1.21). Catalysed by starch synthase: glgA (EOJ32_03030).
3) Amylose <=> Starch (R02110, EC 2.4.1.18). Catalysed by 1,4-alpha-glucan branching enzyme: glgB (EOJ32_03020), glgB (EOJ32_17920).
4) Starch <=> Maltodextrin. Starch + n H2O <=> (n+1) Maltodextrin (R11261, EC 3.2.1.68). Catalysed by isoamylase: glgX (EOJ32_03035), glgX (EOJ32_16170).
5) Maltodextrin <=> 1-alpha-D-[(1->4)-alpha-D-Glucosyl](n-1)-alpha-D-glucopyranoside (R01824, EC 5.4.99.15). Catalysed by (1->4)-alpha-D-glucan 1-alpha-D-glucosylmutase: treY (EOJ32_16160).
6) 1-alpha-D-[(1->4)-alpha-D-Glucosyl](n-1)-alpha-D-glucopyranoside <=> alpha,alpha-Trehalose. 1-alpha-D-[(1->4)-alpha-D-Glucosyl](n-1)-alpha-D-glucopyranoside + H2O <=> alpha,alpha-Trehalose + Maltodextrin (R11256, EC 3.2.1.141). Catalysed by maltooligosyltrehalose trehalohydrolase: treZ (EOJ32_16155).

Adenine ribonucleotide degradation, AMP => Urate (module M00958, complete in this genome):
1) AMP <=> IMP. Reaction R00181. No gene is listed for this step.
2) IMP <=> Inosine. IMP + H2O <=> Inosine + Orthophosphate (R01126, EC 3.1.3.5). Catalysed by 5'/3'-nucleotidase: surE (EOJ32_05810); 5'-nucleotidase / UDP-sugar diphosphatase: EOJ32_09155.
3) From the substrate of step 1: AMP <=> Adenosine. AMP + H2O <=> Adenosine + Orthophosphate (R00183, EC 3.1.3.5). Catalysed by 5'/3'-nucleotidase: surE; 5'-nucleotidase / UDP-sugar diphosphatase: EOJ32_09155.
